Organism: Escherichia coli (strain UTI89 / UPEC)
Category: Metabolite Pathway / Metabolic
Propagated by homology from SMP0641418

Description:
Phospholipids are membrane components in E. coli. The major phospholipids of E. coli are phosphatidylethanolamine, phosphatidylglycerol, and cardiolipin. All phospholipids contain sn-glycerol-3-phosphate esterified with fatty acids at the sn-1 and sn-2 positions. The reaction starts from a glycerone phosphate (dihydroxyacetone phosphate) produced in glycolysis. The glycerone phosphate is transformed into an sn-glycerol 3-phosphate (glycerol 3 phosphate) by NADPH-driven glycerol-3-phosphate dehydrogenase. sn-Glycerol 3-phosphate is transformed to a 1-acyl-sn-glycerol 3-phosphate (lysophosphatidic acid). This can be achieved by an sn-glycerol-3-phosphate acyltransferase that interacts either with a long-chain acyl-CoA or with an acyl-[acp]. The 1-acyl-sn-glycerol 3-phosphate is transformed into a 1,2-diacyl-sn-glycerol 3-phosphate (phosphatidic acid) through a 1-acylglycerol-3-phosphate O-acyltransferase. This compound is then converted into a CPD-diacylglycerol through a CTP phosphatidate cytididyltransferase. CPD-diacylglycerol can be transformed either into an L-1-phosphatidylserine or an L-1-phosphatidylglycerol-phosphate through a phosphatidylserine synthase or a phosphatidylglycerophosphate synthase, respectively. The L-1-phosphatidylserine transforms into L-1-phosphatidylethanolamine through a phosphatidylserine decarboxylase. On the other hand, L-1-phosphatidylglycerol-phosphate gets transformed into an L-1-phosphatidyl-glycerol through a phosphatidylglycerophosphatase. These 2 products combine to produce a cardiolipin and an ethanolamine. The L-1 phosphatidyl-glycerol can also interact with cardiolipin synthase resulting in a glycerol and a cardiolipin.

References:
PMID 16585510

Pathway: Cardiolipin Biosynthesis CL(16:0/16:0/16:1(9Z)/14:0) (SMP0670204)